Pantothenate and CoA biosynthesis in an organism or community that the file does not name
Subsystem of BPE_RA4 (Devlin-Moyer/macaw), a genome-scale metabolic model of an organism or community that the file does not name. It holds 14 reactions and 20 genes.

1. pyruvate:pyruvate acetaldehydetransferase (decarboxylating);, EC 2.2.1.6
   2 Pyruvate -> CO2 + 2-Acetolactate  (system)
   Genes: BP0789 or BP0467 or BP0784 or BP3453 or BP0773 or BP1538 or BP0860 or BP1860 or BP1535 or BP0790

2. 2,3-Dihydroxy-3-methylbutanoate:NADP+ oxidoreductase (isomerizing), EC 1.1.1.86
   NADPH + H+ + 2-Acetolactate -> NADP+ + 2,3-Dihydroxy-3-methylbutanoate  (system)
   Genes: BP0791

3. 2,3-Dihydroxy-3-methylbutanoate hydro-lyase, EC 4.2.1.9
   2,3-Dihydroxy-3-methylbutanoate -> H2O + 3-Methyl-2-oxobutanoic acid  (system)
   Genes: BP0289 or BP3043

4. 5,10-Methylenetetrahydrofolate:3-methyl-2-oxobutanoate hydroxymethyltransferase, EC 2.1.2.11
   H2O + 3-Methyl-2-oxobutanoic acid + 5,10-Methylenetetrahydrofolate <-> Tetrahydrofolate + 2-Dehydropantoate  (system)
   Genes: BP2850

5. (R)-Pantoate:NADP+ 2-oxidoreductase, EC 1.1.1.169
   NADP+ + (R)-Pantoate <-> NADPH + H+ + 2-Dehydropantoate  (system)
   Genes: BP1360

6. CoA:apo-[acyl-carrier-protein] pantetheinephosphotransferase, EC 2.7.8.7, 2.7.8.-
   CoA + Apo-[acyl-carrier-protein] -> Adenosine 3',5'-bisphosphate + Acyl-carrier protein  (system)
   Genes: BP2079

7. ATP:pantothenate 4'-phosphotransferase, EC 2.7.1.33, 2.7.1.34
   ATP + Pantetheine -> ADP + Pantetheine 4'-phosphate  (system)
   Genes: BP0097

8. ATP:pantetheine-4'-phosphate adenylyltransferase, EC 2.7.7.3
   ATP + Pantetheine 4'-phosphate <-> Diphosphate + Dephospho-CoA  (system)
   Genes: BP3471

9. ATP:dephospho-CoA 3'-phosphotransferase, EC 2.7.1.24
   ATP + Dephospho-CoA <-> ADP + CoA  (system)
   Genes: BP3817

10. N-[(R)-4'-Phosphopantothenoyl]-L-cysteine carboxy-lyase, EC 4.1.1.36
   (R)-4'-Phosphopantothenoyl-L-cysteine <-> CO2 + Pantetheine 4'-phosphate  (system)
   Genes: BP1751

11. ATP:pantothenate 4'-phosphotransferase, EC 2.7.1.33
   ATP + Pantothenate <-> ADP + D-4'-Phosphopantothenate  (system)
   Genes: BP0097

12. (R)-4'-Phosphopantothenate:L-cysteine ligase, EC 6.3.2.5
   ATP + L-Cysteine + D-4'-Phosphopantothenate <-> Diphosphate + AMP + (R)-4'-Phosphopantothenoyl-L-cysteine  (system)
   Genes: BP1751

13. (R)-4'-Phosphopantothenate:L-cysteine ligase, EC 6.3.2.5
   CTP + L-Cysteine + D-4'-Phosphopantothenate <-> Diphosphate + CMP + (R)-4'-Phosphopantothenoyl-L-cysteine  (system)
   Genes: BP1751

14. ATP:pantothenate 4'-phosphotransferase, EC 2.7.1.33
   ATP + N-((R)-Pantothenoyl)-L-cysteine -> ADP + (R)-4'-Phosphopantothenoyl-L-cysteine  (system)
   Genes: BP0097

Genes: BP0789, BP0467, BP0784, BP3453, BP0773, BP1538, BP0860, BP1860, BP1535, BP0790, BP3817, BP0289, BP3043, BP2850, BP2079, BP1360, BP0097, BP3471, BP0791, BP1751